# Metabolic pathways - Saccharolobus islandicus HVE10/4 (part 2 of 5)
KEGG pathway sih01100
Organism: Saccharolobus islandicus HVE10/4 (Prokaryotes > Archaea > Thermoproteota > Saccharolobus)
Derived from the reference map by orthology, which does not show that the pathway is active here.

UDP-GlcNAc biosynthesis, prokaryotes, Fru-6P => UDP-GlcNAc (module M00909, complete in this genome):
(3) alpha-D-Glucosamine 1-phosphate <=> N-Acetyl-alpha-D-glucosamine 1-phosphate. Acetyl-CoA + alpha-D-Glucosamine 1-phosphate <=> CoA + N-Acetyl-alpha-D-glucosamine 1-phosphate (R05332, EC 2.3.1.157). Catalysed by UDP-N-acetylglucosamine diphosphorylase / glucose-1-phosphate thymidylyltransferase / UDP-N-acetylgalactosamine diphosphorylase / glucosamine-1-phosphate N-acetyltransferase / galactosamine-1-phosphate N-acetyltransferase: SiH_1343.
(4) N-Acetyl-alpha-D-glucosamine 1-phosphate <=> UDP-N-acetyl-alpha-D-glucosamine. UTP + N-Acetyl-alpha-D-glucosamine 1-phosphate <=> Diphosphate + UDP-N-acetyl-alpha-D-glucosamine (R00416, EC 2.7.7.23). Catalysed by UDP-N-acetylglucosamine diphosphorylase / glucose-1-phosphate thymidylyltransferase / UDP-N-acetylgalactosamine diphosphorylase / glucosamine-1-phosphate N-acetyltransferase / galactosamine-1-phosphate N-acetyltransferase: SiH_1343.

C10-C20 isoprenoid biosynthesis, bacteria (module M00364, complete in this genome):
(1) Dimethylallyl diphosphate + Isopentenyl diphosphate <=> Geranyl diphosphate. Dimethylallyl diphosphate + Isopentenyl diphosphate <=> Diphosphate + Geranyl diphosphate (R01658, EC 2.5.1.1). Catalysed by geranylgeranyl diphosphate synthase, type I: SiH_2004.
(2) Geranyl diphosphate + Isopentenyl diphosphate <=> trans,trans-Farnesyl diphosphate. Geranyl diphosphate + Isopentenyl diphosphate <=> Diphosphate + trans,trans-Farnesyl diphosphate (R02003, EC 2.5.1.10). Catalysed by geranylgeranyl diphosphate synthase, type I: SiH_2004.
(3) trans,trans-Farnesyl diphosphate + Isopentenyl diphosphate <=> Geranylgeranyl diphosphate. trans,trans-Farnesyl diphosphate + Isopentenyl diphosphate <=> Diphosphate + Geranylgeranyl diphosphate (R02061, EC 2.5.1.29). Catalysed by geranylgeranyl diphosphate synthase, type I: SiH_2004.

Pentose phosphate pathway, archaea, fructose-6P => ribose-5P (module M00580, complete in this genome):
(1) D-Fructose 6-phosphate <=> D-arabino-Hex-3-ulose 6-phosphate. D-arabino-Hex-3-ulose 6-phosphate <=> D-Fructose 6-phosphate (R05339, EC 5.3.1.27). Catalysed by 6-phospho-3-hexuloisomerase: SiH_1931.
(2) D-arabino-Hex-3-ulose 6-phosphate <=> D-Ribulose 5-phosphate. D-Ribulose 5-phosphate + Formaldehyde <=> D-arabino-Hex-3-ulose 6-phosphate (R05338, EC 4.1.2.43). Catalysed by 3-hexulose-6-phosphate synthase: SiH_1876.
(3) D-Ribulose 5-phosphate <=> D-Ribose 5-phosphate. D-Ribose 5-phosphate <=> D-Ribulose 5-phosphate (R01056, EC 5.3.1.6). Catalysed by ribose 5-phosphate isomerase A: SiH_1189.

Pyruvate oxidation, pyruvate => acetyl-CoA (module M00307, complete in this genome):
(1) Pyruvate + Thiamin diphosphate => 2-(alpha-Hydroxyethyl)thiamine diphosphate. Pyruvate + Thiamin diphosphate <=> 2-(alpha-Hydroxyethyl)thiamine diphosphate + CO2 (R00014, EC 2.2.1.6). Catalysed by acetolactate synthase I/II/III large subunit: SiH_0433, SiH_1519, SiH_2096.
(2) 2-(alpha-Hydroxyethyl)thiamine diphosphate + Enzyme N6-(lipoyl)lysine => [Dihydrolipoyllysine-residue acetyltransferase] S-acetyldihydrolipoyllysine + Thiamin diphosphate. Reaction R03270. No gene is listed for this step.
(3) [Dihydrolipoyllysine-residue acetyltransferase] S-acetyldihydrolipoyllysine => Acetyl-CoA + Enzyme N6-(dihydrolipoyl)lysine. Acetyl-CoA + Enzyme N6-(dihydrolipoyl)lysine <=> CoA + [Dihydrolipoyllysine-residue acetyltransferase] S-acetyldihydrolipoyllysine (R02569, EC 2.3.1.12). Catalysed by pyruvate dehydrogenase E2 component (dihydrolipoyllysine-residue acetyltransferase): SiH_0582.
Alternative to steps 1-3: Pyruvate <=> Acetyl-CoA. Pyruvate + CoA + NAD+ <=> Acetyl-CoA + CO2 + NADH + H+ (R00209, EC 1.2.1.104). Catalysed by dihydrolipoyl dehydrogenase: SiH_0586, SiH_1066, SiH_2703; pyruvate dehydrogenase E2 component (dihydrolipoyllysine-residue acetyltransferase): SiH_0582. Alternatively: 2 Reduced ferredoxin + Acetyl-CoA + CO2 + 2 H+ <=> 2 Oxidized ferredoxin + Pyruvate + CoA (R01196, EC 1.2.7.1, 1.2.7.11). Catalysed by pyruvate ferredoxin oxidoreductase alpha subunit: SiH_0346, SiH_2505; pyruvate ferredoxin oxidoreductase beta subunit: SiH_0345, SiH_0372, SiH_2506; pyruvate ferredoxin oxidoreductase delta subunit: SiH_0347, SiH_0374, SiH_2504; pyruvate ferredoxin oxidoreductase gamma subunit: SiH_0375, SiH_2503; 2-oxoglutarate/2-oxoacid ferredoxin oxidoreductase subunit alpha: SiH_2425; 2-oxoglutarate/2-oxoacid ferredoxin oxidoreductase subunit beta: SiH_2424.
(4) Enzyme N6-(dihydrolipoyl)lysine <=> Enzyme N6-(lipoyl)lysine. Reaction R07618 (SiH_0586, SiH_1066, SiH_2703), as in step 6 of module M00009.

Arginine biosynthesis, ornithine => arginine (module M00844, complete in this genome):
(1) Carbamoyl phosphate + L-Ornithine <=> L-Citrulline. Carbamoyl phosphate + L-Ornithine <=> Orthophosphate + L-Citrulline (R01398, EC 2.1.3.3). Catalysed by ornithine carbamoyltransferase: SiH_1290.
(2) L-Citrulline + L-Aspartate <=> N-(L-Arginino)succinate. ATP + L-Citrulline + L-Aspartate <=> AMP + Diphosphate + N-(L-Arginino)succinate (R01954, EC 6.3.4.5). Catalysed by argininosuccinate synthase: SiH_1462.
(3) N-(L-Arginino)succinate <=> L-Arginine + Fumarate. N-(L-Arginino)succinate <=> Fumarate + L-Arginine (R01086, EC 4.3.2.1). Catalysed by argininosuccinate lyase: SiH_1461.

GDP-Man biosynthesis, Fru-6P => GDP-Man (module M01000, complete in this genome):
(1) D-Fructose 6-phosphate <=> D-Mannose 6-phosphate. D-Mannose 6-phosphate <=> D-Fructose 6-phosphate (R00772, EC 5.3.1.8). Catalysed by glucose/mannose-6-phosphate isomerase: SiH_0093.
(2) D-Mannose 6-phosphate <=> D-Mannose 1-phosphate (R01818, EC 5.4.2.8). Catalysed by phosphomannomutase / phosphoglucomutase: SiH_1872.
(3) D-Mannose 1-phosphate <=> GDP-mannose. GTP + D-Mannose 1-phosphate <=> Diphosphate + GDP-mannose (R00885, EC 2.7.7.13). Catalysed by mannose-1-phosphate guanylyltransferase: SiH_1760.

beta-Oxidation (module M00087, partly present):
(1) Palmitoyl-CoA <=> trans-Hexadec-2-enoyl-CoA. Palmitoyl-CoA + FAD <=> trans-Hexadec-2-enoyl-CoA + FADH2 (R01279, EC 1.3.8.7). Catalysed by acyl-CoA dehydrogenase: SiH_2165.
(2) trans-Hexadec-2-enoyl-CoA <=> (S)-3-Hydroxyhexadecanoyl-CoA. (S)-3-Hydroxyhexadecanoyl-CoA <=> trans-Hexadec-2-enoyl-CoA + H2O (R04738, EC 4.2.1.17). Catalysed by enoyl-CoA hydratase: SiH_2641.
(3) (S)-3-Hydroxyhexadecanoyl-CoA <=> 3-Oxopalmitoyl-CoA. Reaction R04737. No gene is listed for this step.
(4) 3-Oxopalmitoyl-CoA <=> Tetradecanoyl-CoA + Acetyl-CoA. Tetradecanoyl-CoA + Acetyl-CoA <=> CoA + 3-Oxopalmitoyl-CoA (R03991, EC 2.3.1.16). Catalysed by acetyl-CoA acyltransferase: SiH_0294.
(5) Tetradecanoyl-CoA <=> trans-Tetradec-2-enoyl-CoA. Tetradecanoyl-CoA + FAD <=> trans-Tetradec-2-enoyl-CoA + FADH2 (R03990, EC 1.3.8.7). Catalysed by acyl-CoA dehydrogenase: SiH_2165.
(6) trans-Tetradec-2-enoyl-CoA <=> (S)-3-Hydroxytetradecanoyl-CoA. (S)-3-Hydroxytetradecanoyl-CoA <=> trans-Tetradec-2-enoyl-CoA + H2O (R04740, EC 4.2.1.17). Catalysed by enoyl-CoA hydratase: SiH_2641.
(7) (S)-3-Hydroxytetradecanoyl-CoA <=> 3-Oxotetradecanoyl-CoA. Reaction R04739. No gene is listed for this step.
(8) 3-Oxotetradecanoyl-CoA <=> Lauroyl-CoA + Acetyl-CoA. Lauroyl-CoA + Acetyl-CoA <=> CoA + 3-Oxotetradecanoyl-CoA (R03858, EC 2.3.1.16). Catalysed by acetyl-CoA acyltransferase: SiH_0294.
(9) Lauroyl-CoA <=> 2-trans-Dodecenoyl-CoA. Lauroyl-CoA + FAD <=> 2-trans-Dodecenoyl-CoA + FADH2 (R03857, EC 1.3.8.7). Catalysed by acyl-CoA dehydrogenase: SiH_2165.
(10) 2-trans-Dodecenoyl-CoA <=> (S)-3-Hydroxydodecanoyl-CoA. (S)-3-Hydroxydodecanoyl-CoA <=> 2-trans-Dodecenoyl-CoA + H2O (R04170, EC 4.2.1.17). Catalysed by enoyl-CoA hydratase: SiH_2641.
(11) (S)-3-Hydroxydodecanoyl-CoA <=> 3-Oxododecanoyl-CoA. Reaction R04741. No gene is listed for this step.
(12) 3-Oxododecanoyl-CoA <=> Decanoyl-CoA + Acetyl-CoA. Decanoyl-CoA + Acetyl-CoA <=> CoA + 3-Oxododecanoyl-CoA (R04742, EC 2.3.1.16). Catalysed by acetyl-CoA acyltransferase: SiH_0294.
(13) Decanoyl-CoA <=> trans-Dec-2-enoyl-CoA. Decanoyl-CoA + FAD <=> trans-Dec-2-enoyl-CoA + FADH2 (R04754, EC 1.3.8.7). Catalysed by acyl-CoA dehydrogenase: SiH_2165.
(14) trans-Dec-2-enoyl-CoA <=> (S)-Hydroxydecanoyl-CoA. (S)-Hydroxydecanoyl-CoA <=> trans-Dec-2-enoyl-CoA + H2O (R04744, EC 4.2.1.17). Catalysed by enoyl-CoA hydratase: SiH_2641.
(15) (S)-Hydroxydecanoyl-CoA <=> 3-Oxodecanoyl-CoA. Reaction R04743. No gene is listed for this step.
(16) 3-Oxodecanoyl-CoA <=> Octanoyl-CoA + Acetyl-CoA. Octanoyl-CoA + Acetyl-CoA <=> CoA + 3-Oxodecanoyl-CoA (R03778, EC 2.3.1.16). Catalysed by acetyl-CoA acyltransferase: SiH_0294.
(17) Octanoyl-CoA <=> trans-Oct-2-enoyl-CoA. Octanoyl-CoA + FAD <=> trans-Oct-2-enoyl-CoA + FADH2 (R03777, EC 1.3.8.7). Catalysed by acyl-CoA dehydrogenase: SiH_2165.
(18) trans-Oct-2-enoyl-CoA <=> (S)-3-Hydroxyoctanoyl-CoA. (S)-3-Hydroxyoctanoyl-CoA <=> trans-Oct-2-enoyl-CoA + H2O (R04746, EC 4.2.1.17). Catalysed by enoyl-CoA hydratase: SiH_2641.
(19) (S)-3-Hydroxyoctanoyl-CoA <=> 3-Oxooctanoyl-CoA. Reaction R04745. No gene is listed for this step.
(20) 3-Oxooctanoyl-CoA <=> Hexanoyl-CoA + Acetyl-CoA. Hexanoyl-CoA + Acetyl-CoA <=> CoA + 3-Oxooctanoyl-CoA (R04747, EC 2.3.1.16). Catalysed by acetyl-CoA acyltransferase: SiH_0294.
(21) Hexanoyl-CoA <=> trans-Hex-2-enoyl-CoA. Hexanoyl-CoA + FAD <=> trans-Hex-2-enoyl-CoA + FADH2 (R04751, EC 1.3.8.7). Catalysed by acyl-CoA dehydrogenase: SiH_2165.
(22) trans-Hex-2-enoyl-CoA <=> (S)-Hydroxyhexanoyl-CoA. (S)-Hydroxyhexanoyl-CoA <=> trans-Hex-2-enoyl-CoA + H2O (R04749, EC 4.2.1.17). Catalysed by enoyl-CoA hydratase: SiH_2641.
(23) (S)-Hydroxyhexanoyl-CoA <=> 3-Oxohexanoyl-CoA. Reaction R04748. No gene is listed for this step.
(24) 3-Oxohexanoyl-CoA <=> Butanoyl-CoA + Acetyl-CoA. Acetyl-CoA + Butanoyl-CoA <=> CoA + 3-Oxohexanoyl-CoA (R01177, EC 2.3.1.16, 2.3.1.9). Catalysed by acetyl-CoA C-acetyltransferase: SiH_0179, SiH_0621, SiH_0622, SiH_1553, SiH_2378, SiH_2561, SiH_2640; acetyl-CoA acyltransferase: SiH_0294.
(25) Butanoyl-CoA <=> Crotonoyl-CoA. Butanoyl-CoA + FAD <=> FADH2 + Crotonoyl-CoA (R01175, EC 1.3.8.7). Catalysed by acyl-CoA dehydrogenase: SiH_2165.
(26) Crotonoyl-CoA <=> (S)-3-Hydroxybutanoyl-CoA. Reaction R03026 (SiH_2641, SiH_0309, SiH_2299, SiH_2380), as in step 14 of module M00375.
(27) (S)-3-Hydroxybutanoyl-CoA <=> Acetoacetyl-CoA. Reaction R01975 (SiH_0309, SiH_2299, SiH_2380), as in step 15 of module M00375.
(28) Acetoacetyl-CoA <=> Acetyl-CoA. Reaction R00238 (SiH_0179, SiH_0621, SiH_0622, SiH_1553, SiH_2378, SiH_2561, SiH_2640, SiH_0294), as in step 16 of module M00375.

Dicarboxylate-hydroxybutyrate cycle (module M00374, partly present):
(1) Acetyl-CoA <=> Pyruvate. Reaction R01196 (SiH_0346, SiH_2505, SiH_0345, SiH_0372, SiH_2506, SiH_0347, SiH_0374, SiH_2504, SiH_0375, SiH_2503, SiH_2425, SiH_2424), as in the alternative to steps 1-3 of module M00307.
(2) Pyruvate <=> Phosphoenolpyruvate. ATP + Pyruvate + H2O <=> AMP + Phosphoenolpyruvate + Orthophosphate (R00199, EC 2.7.9.2). Catalysed by pyruvate, water dikinase: SiH_1281.
(3) Phosphoenolpyruvate <=> Oxaloacetate. Orthophosphate + Oxaloacetate <=> H2O + Phosphoenolpyruvate + CO2 (R00345, EC 4.1.1.31). Catalysed by phosphoenolpyruvate carboxylase: SiH_0069.
(4) Oxaloacetate <=> (S)-Malate. Reaction R00342 (SiH_2685), as in step 10 of module M00009.
(5) (S)-Malate <=> Fumarate. Reaction R01082 (SiH_1107), as in step 9 of module M00009.
(6) Fumarate <=> Succinate. Reaction R02164 (SiH_0159, SiH_0160, SiH_0161, SiH_0162), as in step 8 of module M00009.
(7) Succinate <=> Succinyl-CoA. Reaction R00405 (SiH_0281, SiH_0282), as in step 7 of module M00009.
(8) Succinyl-CoA <=> Succinate semialdehyde. Reaction R09280 (SiH_2755, SiH_0568), as in step 10 of module M00375.
(9) Succinate semialdehyde <=> 4-Hydroxybutanoic acid. Reaction R09281 (SiH_1606), as in step 11 of module M00375.
(10) 4-Hydroxybutanoic acid <=> 4-Hydroxybutyryl-CoA. Reaction R09279 (SiH_0833), as in step 12 of module M00375.
(11) 4-Hydroxybutyryl-CoA <=> Crotonoyl-CoA. Reaction R10782 (SiH_0300, SiH_2522), as in step 13 of module M00375.
(12) Crotonoyl-CoA <=> (S)-3-Hydroxybutanoyl-CoA. Reaction R03026 (SiH_2641, SiH_0309, SiH_2299, SiH_2380), as in step 14 of module M00375.
(13) (S)-3-Hydroxybutanoyl-CoA <=> Acetoacetyl-CoA. Reaction R01975 (SiH_0309, SiH_2299, SiH_2380), as in step 15 of module M00375.
(14) Acetoacetyl-CoA <=> Acetyl-CoA. Reaction R00238 (SiH_0179, SiH_0621, SiH_0622, SiH_1553, SiH_2378, SiH_2561, SiH_2640, SiH_0294), as in step 16 of module M00375.

Cobalamin biosynthesis, anaerobic, uroporphyrinogen III => sirohydrochlorin => cobyrinate a,c-diamide (module M00924, partly present):
(1) Uroporphyrinogen III <=> Precorrin 2. 2 S-Adenosyl-L-methionine + Uroporphyrinogen III <=> 2 S-Adenosyl-L-homocysteine + Precorrin 2 (R03194, EC 2.1.1.107). Catalysed by uroporphyrin-III C-methyltransferase: SiH_0232, SiH_2363.
(2) Precorrin 2 <=> Sirohydrochlorin. Precorrin 2 + NAD+ <=> Sirohydrochlorin + NADH + H+ (R03947, EC 1.3.1.76). Catalysed by precorrin-2 dehydrogenase: SiH_1901.
(3) Sirohydrochlorin <=> Cobalt-sirohydrochlorin. Sirohydrochlorin + Cobalt ion <=> Cobalt-sirohydrochlorin + 2 H+ (R05807, EC 4.99.1.3). Catalysed by sirohydrochlorin cobaltochelatase: SiH_1669.
(4) Cobalt-sirohydrochlorin <=> Cobalt-factor III. Cobalt-sirohydrochlorin + S-Adenosyl-L-methionine <=> Cobalt-factor III + S-Adenosyl-L-homocysteine (R05808, EC 2.1.1.151). Catalysed by precorrin-2/cobalt-factor-2 C20-methyltransferase: SiH_0110.
(5) Cobalt-factor III <=> Cobalt-precorrin 4. S-Adenosyl-L-methionine + Cobalt-factor III + Reduced acceptor <=> S-Adenosyl-L-homocysteine + Cobalt-precorrin 4 + Acceptor (R11580, EC 2.1.1.272). Catalysed by precorrin-3B C17-methyltransferase / cobalt-factor III methyltransferase: SiH_0113.
(6) Cobalt-precorrin 4 <=> Cobalt-precorrin 5A. Cobalt-precorrin 4 + S-Adenosyl-L-methionine <=> Cobalt-precorrin 5A + S-Adenosyl-L-homocysteine (R05810, EC 2.1.1.271). Catalysed by precorrin-4/cobalt-precorrin-4 C11-methyltransferase: SiH_0109.
(7) Cobalt-precorrin 5A <=> Cobalt-precorrin 5B. Cobalt-precorrin 5A + H2O <=> Cobalt-precorrin 5B + Acetaldehyde (R07772, EC 3.7.1.12). Catalysed by cobalt-precorrin 5A hydrolase: SiH_0108, SiH_1941.
(8) Cobalt-precorrin 5B <=> Cobalt-precorrin 6. Cobalt-precorrin 5B + S-Adenosyl-L-methionine <=> Cobalt-precorrin 6 + S-Adenosyl-L-homocysteine (R07773, EC 2.1.1.195). Catalysed by cobalt-precorrin-5B (C1)-methyltransferase: SiH_0112.
(9) Cobalt-precorrin 6 <=> Cobalt-dihydro-precorrin 6. Reaction R05812. No gene is listed for this step.
(10) Cobalt-dihydro-precorrin 6 <=> Cobalt-precorrin 7. Cobalt-dihydro-precorrin 6 + S-Adenosyl-L-methionine <=> Cobalt-precorrin 7 + S-Adenosyl-L-homocysteine + CO2 (R07774, EC 2.1.1.196). Catalysed by cobalt-precorrin-6B (C15)-methyltransferase: SiH_0111.
(11) Cobalt-precorrin 7 <=> Cobalt-precorrin 8. Cobalt-precorrin 7 + S-Adenosyl-L-methionine <=> Cobalt-precorrin 8 + S-Adenosyl-L-homocysteine (R07775, EC 2.1.1.289). Catalysed by cobalt-precorrin-7 (C5)-methyltransferase: SiH_0107.
(12) Cobalt-precorrin 8 <=> Cobyrinate (R05814, EC 5.4.99.60). Catalysed by precorrin-8X/cobalt-precorrin-8 methylmutase: SiH_0114.
(13) Cobyrinate <=> Cob(II)yrinate a,c diamide. Cobyrinate + 2 L-Glutamine + 2 ATP + 2 H2O <=> Cob(II)yrinate a,c diamide + 2 L-Glutamate + 2 ADP + 2 Orthophosphate (R05815, EC 6.3.5.11). Catalysed by cobyrinic acid a,c-diamide synthase: SiH_1674.

De novo purine biosynthesis, PRPP + glutamine => IMP (module M00048, partly present):
(1) 5-Phospho-alpha-D-ribose 1-diphosphate + L-Glutamine <=> 5-Phosphoribosylamine. 5-Phosphoribosylamine + Diphosphate + L-Glutamate <=> L-Glutamine + 5-Phospho-alpha-D-ribose 1-diphosphate + H2O (R01072, EC 2.4.2.14). Catalysed by amidophosphoribosyltransferase: SiH_1467, SiH_1468.
(2) 5-Phosphoribosylamine <=> 5'-Phosphoribosylglycinamide. ATP + 5-Phosphoribosylamine + Glycine <=> ADP + Orthophosphate + 5'-Phosphoribosylglycinamide (R04144, EC 6.3.4.13). Catalysed by phosphoribosylamine---glycine ligase: SiH_1466.
(3) 5'-Phosphoribosylglycinamide <=> 5'-Phosphoribosyl-N-formylglycinamide. Formate + ATP + 5'-Phosphoribosylglycinamide <=> ADP + Orthophosphate + 5'-Phosphoribosyl-N-formylglycinamide (R06974, EC 6.3.1.21). Catalysed by phosphoribosylglycinamide formyltransferase 2: SiH_2035.
(4) 5'-Phosphoribosyl-N-formylglycinamide <=> 2-(Formamido)-N1-(5'-phosphoribosyl)acetamidine. ATP + 5'-Phosphoribosyl-N-formylglycinamide + L-Glutamine + H2O <=> ADP + Orthophosphate + 2-(Formamido)-N1-(5'-phosphoribosyl)acetamidine + L-Glutamate (R04463, EC 6.3.5.3). Catalysed by phosphoribosylformylglycinamidine synthase subunit PurS: SiH_1471; phosphoribosylformylglycinamidine synthase subunit PurQ / glutaminase: SiH_1470; phosphoribosylformylglycinamidine synthase subunit PurL: SiH_1469.
(5) 2-(Formamido)-N1-(5'-phosphoribosyl)acetamidine <=> Aminoimidazole ribotide. ATP + 2-(Formamido)-N1-(5'-phosphoribosyl)acetamidine <=> ADP + Orthophosphate + Aminoimidazole ribotide (R04208, EC 6.3.3.1). Catalysed by phosphoribosylformylglycinamidine cyclo-ligase: SiH_1465.
(6) Aminoimidazole ribotide <=> 5-Carboxyamino-1-(5-phospho-D-ribosyl)imidazole. ATP + Aminoimidazole ribotide + HCO3- <=> ADP + Orthophosphate + 5-Carboxyamino-1-(5-phospho-D-ribosyl)imidazole (R07404, EC 6.3.4.18). Catalysed by 5-(carboxyamino)imidazole ribonucleotide synthase: SiH_1114.
(7) 5-Carboxyamino-1-(5-phospho-D-ribosyl)imidazole <=> 1-(5-Phospho-D-ribosyl)-5-amino-4-imidazolecarboxylate (R07405, EC 5.4.99.18). Catalysed by 5-(carboxyamino)imidazole ribonucleotide mutase: SiH_1115.
(8) 1-(5-Phospho-D-ribosyl)-5-amino-4-imidazolecarboxylate <=> 1-(5'-Phosphoribosyl)-5-amino-4-(N-succinocarboxamide)-imidazole. ATP + 1-(5-Phospho-D-ribosyl)-5-amino-4-imidazolecarboxylate + L-Aspartate <=> ADP + Orthophosphate + 1-(5'-Phosphoribosyl)-5-amino-4-(N-succinocarboxamide)-imidazole (R04591, EC 6.3.2.6). Catalysed by phosphoribosylaminoimidazole-succinocarboxamide synthase: SiH_1472.
(9) 1-(5'-Phosphoribosyl)-5-amino-4-(N-succinocarboxamide)-imidazole <=> 1-(5'-Phosphoribosyl)-5-amino-4-imidazolecarboxamide. 1-(5'-Phosphoribosyl)-5-amino-4-(N-succinocarboxamide)-imidazole <=> Fumarate + 1-(5'-Phosphoribosyl)-5-amino-4-imidazolecarboxamide (R04559, EC 4.3.2.2). Catalysed by adenylosuccinate lyase: SiH_1835.
(10) 1-(5'-Phosphoribosyl)-5-amino-4-imidazolecarboxamide <=> 1-(5'-Phosphoribosyl)-5-formamido-4-imidazolecarboxamide. Formate + ATP + 1-(5'-Phosphoribosyl)-5-amino-4-imidazolecarboxamide <=> ADP + Orthophosphate + 1-(5'-Phosphoribosyl)-5-formamido-4-imidazolecarboxamide (R06975, EC 6.3.4.23). Catalysed by 5-formaminoimidazole-4-carboxamide-1-(beta)-D-ribofuranosyl 5'-monophosphate synthetase: SiH_1834, SiH_1836.
(11) 1-(5'-Phosphoribosyl)-5-formamido-4-imidazolecarboxamide <=> IMP. Reaction R01127. No gene is listed for this step.

Valine/isoleucine biosynthesis, pyruvate => valine / 2-oxobutanoate => isoleucine (module M00019, partly present):
(1) Pyruvate <=> (S)-2-Acetolactate. (S)-2-Acetolactate + CO2 <=> 2 Pyruvate (R00226, EC 2.2.1.6). Catalysed by acetolactate synthase I/II/III large subunit: SiH_0433, SiH_1519, SiH_2096.
(2) (S)-2-Acetolactate <=> 3-Hydroxy-3-methyl-2-oxobutanoic acid (R05071, EC 1.1.1.86). Catalysed by ketol-acid reductoisomerase: SiH_0593, SiH_1521.
(3) 3-Hydroxy-3-methyl-2-oxobutanoic acid => (R)-2,3-Dihydroxy-3-methylbutanoate. (R)-2,3-Dihydroxy-3-methylbutanoate + NADP+ <=> 3-Hydroxy-3-methyl-2-oxobutanoic acid + NADPH + H+ (R04440, EC 1.1.1.86). Catalysed by ketol-acid reductoisomerase: SiH_0593, SiH_1521.
Alternative to steps 2-3: (S)-2-Acetolactate => (R)-2,3-Dihydroxy-3-methylbutanoate. (R)-2,3-Dihydroxy-3-methylbutanoate + NADP+ <=> (S)-2-Acetolactate + NADPH + H+ (R04439, EC 1.1.1.86). Catalysed by ketol-acid reductoisomerase: SiH_0593, SiH_1521.
(4) (R)-2,3-Dihydroxy-3-methylbutanoate <=> 3-Methyl-2-oxobutanoic acid. (R)-2,3-Dihydroxy-3-methylbutanoate <=> 3-Methyl-2-oxobutanoic acid + H2O (R04441, EC 4.2.1.9). Catalysed by dihydroxy-acid dehydratase: SiH_2201.
(5) 3-Methyl-2-oxobutanoic acid <=> L-Valine. Reaction R01214. No gene is listed for this step.
(6) New starting compound: 2-Oxobutanoate <=> (S)-2-Aceto-2-hydroxybutanoate. Pyruvate + 2-Oxobutanoate <=> (S)-2-Aceto-2-hydroxybutanoate + CO2 (R08648, EC 2.2.1.6). Catalysed by acetolactate synthase I/II/III large subunit: SiH_0433, SiH_1519, SiH_2096.
(7) (S)-2-Aceto-2-hydroxybutanoate <=> (R)-3-Hydroxy-3-methyl-2-oxopentanoate (R05069, EC 1.1.1.86). Catalysed by ketol-acid reductoisomerase: SiH_0593, SiH_1521.
(8) (R)-3-Hydroxy-3-methyl-2-oxopentanoate => (R)-2,3-Dihydroxy-3-methylpentanoate. (R)-2,3-Dihydroxy-3-methylpentanoate + NADP+ <=> (R)-3-Hydroxy-3-methyl-2-oxopentanoate + NADPH + H+ (R05068, EC 1.1.1.86). Catalysed by ketol-acid reductoisomerase: SiH_0593, SiH_1521.
(9) (R)-2,3-Dihydroxy-3-methylpentanoate <=> (S)-3-Methyl-2-oxopentanoic acid. (R)-2,3-Dihydroxy-3-methylpentanoate <=> (S)-3-Methyl-2-oxopentanoic acid + H2O (R05070, EC 4.2.1.9). Catalysed by dihydroxy-acid dehydratase: SiH_2201.
(10) (S)-3-Methyl-2-oxopentanoic acid <=> L-Isoleucine. Reaction R02199. No gene is listed for this step.

Glycolysis (Embden-Meyerhof pathway), glucose => pyruvate (module M00001, partly present):
(1) alpha-D-Glucose <=> alpha-D-Glucose 6-phosphate. Reaction R01786 or R02189 or R09085. No gene is listed for this step.
(2) alpha-D-Glucose 6-phosphate <=> D-Fructose 6-phosphate (R13199, EC 5.3.1.9). Catalysed by glucose/mannose-6-phosphate isomerase: SiH_0093.
(3) D-Fructose 6-phosphate <=> D-Fructose 1,6-bisphosphate. Reaction R00756 or R05805. No gene is listed for this step.
(4) D-Fructose 1,6-bisphosphate <=> Glycerone phosphate + D-Glyceraldehyde 3-phosphate. Reaction R01068 (SiH_1791, SiH_2084), as in step 7 of module M00003.
(5) Glycerone phosphate <=> D-Glyceraldehyde 3-phosphate. Reaction R01015 (SiH_2678), as in step 6 of module M00003.
(6) D-Glyceraldehyde 3-phosphate <=> 3-Phospho-D-glyceroyl phosphate. Reaction R01061 (SiH_1548), as in step 5 of module M00003. Alternatively: Reaction R01063 (SiH_1548), as in step 5 of module M00003.
(7) 3-Phospho-D-glyceroyl phosphate <=> 3-Phospho-D-glycerate. Reaction R01512 (SiH_1547), as in step 4 of module M00003.
(8) 3-Phospho-D-glycerate <=> 2-Phospho-D-glycerate. Reaction R01518 (SiH_0053, SiH_1662), as in step 3 of module M00003.
(9) 2-Phospho-D-glycerate <=> Phosphoenolpyruvate. Reaction R00658 (SiH_1253), as in step 2 of module M00003.
(10) Phosphoenolpyruvate <=> Pyruvate. ATP + Pyruvate <=> ADP + Phosphoenolpyruvate (R00200, EC 2.7.1.40). Catalysed by pyruvate kinase: SiH_1187.

Histidine biosynthesis, PRPP => histidine (module M00026, partly present):
(1) 5-Phospho-alpha-D-ribose 1-diphosphate <=> 1-(5-Phospho-D-ribosyl)-ATP. 1-(5-Phospho-D-ribosyl)-ATP + Diphosphate <=> ATP + 5-Phospho-alpha-D-ribose 1-diphosphate (R01071, EC 2.4.2.17). Catalysed by ATP phosphoribosyltransferase: SiH_1505.
(2) 1-(5-Phospho-D-ribosyl)-ATP <=> Phosphoribosyl-AMP. 1-(5-Phospho-D-ribosyl)-ATP + H2O <=> Phosphoribosyl-AMP + Diphosphate (R04035, EC 3.6.1.31). Catalysed by phosphoribosyl-ATP pyrophosphohydrolase: SiH_1500.
(3) Phosphoribosyl-AMP <=> 5-(5-Phospho-D-ribosylaminoformimino)-1-(5-phosphoribosyl)-imidazole-4-carboxamide. Phosphoribosyl-AMP + H2O <=> 5-(5-Phospho-D-ribosylaminoformimino)-1-(5-phosphoribosyl)-imidazole-4-carboxamide (R04037, EC 3.5.4.19). Catalysed by phosphoribosyl-AMP cyclohydrolase: SiH_1498.
(4) 5-(5-Phospho-D-ribosylaminoformimino)-1-(5-phosphoribosyl)-imidazole-4-carboxamide <=> N-(5'-Phospho-D-1'-ribulosylformimino)-5-amino-1-(5''-phospho-D-ribosyl)-4-imidazolecarboxamide (R04640, EC 5.3.1.16). Catalysed by phosphoribosylformimino-5-aminoimidazole carboxamide ribotide isomerase: SiH_1504.
(5) N-(5'-Phospho-D-1'-ribulosylformimino)-5-amino-1-(5''-phospho-D-ribosyl)-4-imidazolecarboxamide <=> D-erythro-1-(Imidazol-4-yl)glycerol 3-phosphate. N-(5'-Phospho-D-1'-ribulosylformimino)-5-amino-1-(5''-phospho-D-ribosyl)-4-imidazolecarboxamide + L-Glutamine <=> D-erythro-1-(Imidazol-4-yl)glycerol 3-phosphate + 1-(5'-Phosphoribosyl)-5-amino-4-imidazolecarboxamide + L-Glutamate (R04558, EC 4.3.2.10). Catalysed by imidazole glycerol-phosphate synthase subunit HisF: SiH_1502; imidazole glycerol-phosphate synthase subunit HisH: SiH_1499.
(6) D-erythro-1-(Imidazol-4-yl)glycerol 3-phosphate <=> 3-(Imidazol-4-yl)-2-oxopropyl phosphate. Reaction R03457. No gene is listed for this step.
(7) 3-(Imidazol-4-yl)-2-oxopropyl phosphate <=> L-Histidinol phosphate. L-Histidinol phosphate + 2-Oxoglutarate <=> 3-(Imidazol-4-yl)-2-oxopropyl phosphate + L-Glutamate (R03243, EC 2.6.1.9). Catalysed by histidinol-phosphate aminotransferase: SiH_1506, SiH_1631.
(8) L-Histidinol phosphate <=> L-Histidinol. Reaction R03013. No gene is listed for this step.
(9) L-Histidinol <=> L-Histidinal. L-Histidinol + NAD+ <=> L-Histidinal + NADH + H+ (R03012, EC 1.1.1.23). Catalysed by histidinol dehydrogenase: SiH_1501.
(10) L-Histidinal <=> L-Histidine. L-Histidinal + H2O + NAD+ <=> L-Histidine + NADH + H+ (R01163, EC 1.1.1.23). Catalysed by histidinol dehydrogenase: SiH_1501.

Methionine biosynthesis, aspartate => homoserine => methionine (module M00017, partly present):
(1) L-Aspartate <=> 4-Phospho-L-aspartate. Reaction R00480 (SiH_1286), as in step 1 of module M00018.
(2) 4-Phospho-L-aspartate <=> L-Aspartate 4-semialdehyde. Reaction R02291 (SiH_1287), as in step 2 of module M00018.
(3) L-Aspartate 4-semialdehyde <=> L-Homoserine. Reaction R01773 (SiH_1445), as in step 3 of module M00018. Alternatively: Reaction R01775 (SiH_1445), as in step 3 of module M00018.
(4) L-Homoserine <=> O-Succinyl-L-homoserine. Reaction R01777. No gene is listed for this step.
(5) O-Succinyl-L-homoserine <=> L-Cystathionine. O-Succinyl-L-homoserine + L-Cysteine <=> L-Cystathionine + Succinate (R03260, EC 2.5.1.48). Catalysed by cystathionine gamma-synthase: SiH_0171.
(6) From the product of step 3: L-Homoserine <=> O-Phospho-L-homoserine. Reaction R01771 (SiH_0170), as in step 4 of module M00018.
(7) O-Phospho-L-homoserine <=> L-Cystathionine. Reaction R13363. No gene is listed for this step.
(8) L-Cystathionine <=> L-Homocysteine. Reaction R01286. No gene is listed for this step.
(9) L-Homocysteine <=> L-Methionine. 5-Methyltetrahydropteroyltri-L-glutamate + L-Homocysteine <=> Tetrahydropteroyltri-L-glutamate + L-Methionine (R04405, EC 2.1.1.14). Catalysed by 5-methyltetrahydropteroyltriglutamate--homocysteine methyltransferase: SiH_1671, SiH_1672.

C5 isoprenoid biosynthesis, mevalonate pathway, archaea (module M00849, partly present):
(1) Acetyl-CoA <=> Acetoacetyl-CoA. Reaction R00238 (SiH_0179, SiH_0621, SiH_0622, SiH_1553, SiH_2378, SiH_2561, SiH_2640, SiH_0294), as in step 16 of module M00375.
(2) Acetoacetyl-CoA + Acetyl-CoA <=> (S)-3-Hydroxy-3-methylglutaryl-CoA. Reaction R01978 (SiH_1554), as in step 2 of module M00095.
(3) (S)-3-Hydroxy-3-methylglutaryl-CoA <=> (R)-Mevalonate. Reaction R02082 (SiH_1551), as in step 3 of module M00095.
(4) (R)-Mevalonate <=> (R)-5-Phosphomevalonate. Reaction R02245 (SiH_1698), as in step 4 of module M00095.
(5) (R)-5-Phosphomevalonate <=> trans-Anhydromevalonate 5-phosphate. Reaction R12894. No gene is listed for this step.
(6) trans-Anhydromevalonate 5-phosphate <=> Isopentenyl phosphate. trans-Anhydromevalonate 5-phosphate <=> Isopentenyl phosphate + CO2 (R12895, EC 4.1.1.126). Catalysed by flavin prenyltransferase: SiH_1643.
(7) From the product of step 3: (R)-Mevalonate <=> (R)-Mevalonate 3-phosphate. Reaction R10779. No gene is listed for this step.
(8) (R)-Mevalonate 3-phosphate <=> (R)-Mevalonate 3,5-bisphosphate. Reaction R10780. No gene is listed for this step.
(9) (R)-Mevalonate 3,5-bisphosphate <=> Isopentenyl phosphate. Reaction R10781. No gene is listed for this step.
(10) Isopentenyl phosphate <=> Isopentenyl diphosphate. ATP + Isopentenyl phosphate <=> ADP + Isopentenyl diphosphate (R10093, EC 2.7.4.26). Catalysed by isopentenyl phosphate kinase: SiH_2002.
(11) Isopentenyl diphosphate <=> Dimethylallyl diphosphate. Reaction R01123 (SiH_2003), as in step 7 of module M00095.

Siroheme biosynthesis, glutamyl-tRNA => siroheme (module M00846, partly present):
(1) L-Glutamyl-tRNA(Glu) <=> (S)-4-Amino-5-oxopentanoate. L-Glutamyl-tRNA(Glu) + NADPH + H+ <=> (S)-4-Amino-5-oxopentanoate + tRNA(Glu) + NADP+ (R04109, EC 1.2.1.70). Catalysed by glutamyl-tRNA reductase: SiH_1900.
(2) (S)-4-Amino-5-oxopentanoate <=> 5-Aminolevulinate. 5-Aminolevulinate <=> (S)-4-Amino-5-oxopentanoate (R02272, EC 5.4.3.8). Catalysed by glutamate-1-semialdehyde 2,1-aminomutase: SiH_1898.
(3) 5-Aminolevulinate <=> Porphobilinogen. 2 5-Aminolevulinate <=> Porphobilinogen + 2 H2O (R00036, EC 4.2.1.24). Catalysed by porphobilinogen synthase: SiH_1899.
(4) Porphobilinogen <=> Hydroxymethylbilane. 4 Porphobilinogen + H2O <=> Hydroxymethylbilane + 4 Ammonia (R00084, EC 2.5.1.61). Catalysed by hydroxymethylbilane synthase: SiH_1897.
(5) Hydroxymethylbilane <=> Uroporphyrinogen III. Hydroxymethylbilane <=> Uroporphyrinogen III + H2O (R03165, EC 4.2.1.75). Catalysed by uroporphyrinogen-III synthase: SiH_1896.
(6) Uroporphyrinogen III <=> Precorrin 2. Reaction R03194 (SiH_0232, SiH_2363), as in step 1 of module M00924.
(7) Precorrin 2 <=> Sirohydrochlorin. Reaction R03947 (SiH_1901), as in step 2 of module M00924.
(8) Sirohydrochlorin <=> Siroheme. Reaction R02864. No gene is listed for this step.

Shikimate pathway, phosphoenolpyruvate + erythrose-4P => chorismate (module M00022, partly present):
(1) Phosphoenolpyruvate + D-Erythrose 4-phosphate <=> 2-Dehydro-3-deoxy-D-arabino-heptonate 7-phosphate. Phosphoenolpyruvate + D-Erythrose 4-phosphate + H2O <=> 2-Dehydro-3-deoxy-D-arabino-heptonate 7-phosphate + Orthophosphate (R01826, EC 2.5.1.54). Catalysed by 3-deoxy-7-phosphoheptulonate synthase: SiH_1774.
(2) 2-Dehydro-3-deoxy-D-arabino-heptonate 7-phosphate <=> 3-Dehydroquinate. 2-Dehydro-3-deoxy-D-arabino-heptonate 7-phosphate <=> 3-Dehydroquinate + Orthophosphate (R03083, EC 4.2.3.4). Catalysed by 3-dehydroquinate synthase: SiH_1773.
(3) 3-Dehydroquinate <=> 3-Dehydroshikimate. 3-Dehydroquinate <=> 3-Dehydroshikimate + H2O (R03084, EC 4.2.1.10). Catalysed by 3-dehydroquinate dehydratase I: SiH_1768.
(4) 3-Dehydroshikimate <=> Shikimate. Reaction R02413. No gene is listed for this step.
(5) Shikimate <=> Shikimate 3-phosphate. ATP + Shikimate <=> ADP + Shikimate 3-phosphate (R02412, EC 2.7.1.71). Catalysed by shikimate kinase: SiH_1770.
